One subsystem of AGORA2 Salmonella enterica subsp enterica serovar Agona str 58 E 08, a genome-scale metabolic model of Salmonella enterica subsp enterica serovar Agona str 58 E 08, version 2.01: 15 reactions and 18 genes.

1. 3,4-Dihydroxy-2-butanone-4-phosphate synthase, EC 4.1.99.12
   D-ribulose 5-phosphate(2-) -> 3,4-dihydroxy-2-butanone 4-phosphate + Formate + H+  (cytosol)
   Genes: 1265677.3.1856_6.peg

2. riboflavin synthase, EC 2.5.1.9
   4-(1-D-Ribitylamino)-5-aminouracil + 3,4-dihydroxy-2-butanone 4-phosphate -> 6,7-Dimethyl-8-(1-D-ribityl)lumazine + 2 H2O + phosphate  (cytosol)
   Genes: 1265677.3.812_8.peg

3. riboflavin synthase, EC 2.5.1.9
   2 6,7-Dimethyl-8-(1-D-ribityl)lumazine -> 4-(1-D-Ribitylamino)-5-aminouracil + Riboflavin  (cytosol)
   Genes: 1265677.3.1143_10.peg

4. CTP:riboflavin 5-phosphotransferase
   CTP + Riboflavin <-> CDP + FMN + H+  (cytosol)
   Genes: WP_000706466.1

5. Acid Phosphatase (FMN), EC 3.1.3.2
   FMN + H2O -> phosphate + Riboflavin  (cytosol)
   Genes: WP_000985574.1 or WP_000217910.1

6. Riboflavin Kinase, EC 2.7.1.26
   ATP + Riboflavin -> ADP + FMN + H+  (cytosol)
   Genes: 1265677.3.2518_19_17.peg

7. FMN Adenylyltransferase, EC 2.7.7.2
   ATP + FMN + H+ -> FAD + Diphosphate  (cytosol)
   Genes: 1265677.3.2518_19_17.peg

8. diaminohydroxyphosphoribosylaminopryrimidine deaminase (25drapp), EC 3.5.4.26
   2,5-Diamino-6-(ribosylamino)-4-(3H)-pyrimidinone 5-phosphate + H2O + H+ -> 5-Amino-6-(5-phosphoribosylamino)uracil + Ammonium  (cytosol)
   Genes: 1265677.3.811_2_5.peg

9. 5-amino-6-(5-phosphoribosylamino)uracil reductase, EC 1.1.1.193
   5-Amino-6-(5-phosphoribosylamino)uracil + H+ + NADPH -> 5-Amino-6-(5-phosphoribitylamino)uracil + NADP+  (cytosol)
   Genes: 1265677.3.811_2_5.peg

10. pyrimidine phosphatase, EC 3.1.3.-
   5-Amino-6-(5-phosphoribitylamino)uracil + H2O -> 4-(1-D-Ribitylamino)-5-aminouracil + phosphate  (cytosol)
   Genes: WP_000830109.1

11. Ferroxidase, EC 1.16.3.1
   4 Fe2+ + 4 H+ + O2 -> 4 Fe3+ + 2 H2O  (cytosol)
   Genes: SA58_RS13635

12. GTP cyclohydrolase II, EC 3.5.4.25
   GTP + 3 H2O -> 2,5-Diamino-6-hydroxy-4-(5-phosphoribosylamino)-pyrimidine + Formate + 2 H+ + Diphosphate  (cytosol)
   Genes: 1265677.3.2869.peg

13. diaminohydroxyphosphoribosylaminopyrimidine deaminase, EC 3.5.4.26
   2,5-Diamino-6-hydroxy-4-(5-phosphoribosylamino)-pyrimidine + H2O + H+ -> 5-Amino-6-(5-phosphoribosylamino)uracil + Ammonium  (cytosol)
   Genes: SA58_RS10435 and SA58_RS10435

14. GTP diphosphokinase, EC 2.7.6.5
   ATP + GTP -> AMP + Guanosine 3-diphosphate 5-triphosphate + H+  (cytosol)
   Genes: SA58_RS08000 or SA58_RS14045

15. 5-Nucleotidase (dTMP), EC 3.1.3.35, 3.1.3.5, 3.1.3.89
   H2O + NMN -> phosphate + N-Ribosylnicotinamide  (cytosol)
   Genes: (SA58_RS10815 or SA58_RS24860 or SA58_RS18265) or SA58_RS24365

Subsystem: Vitamin B2 metabolism